Pathway: Ribosome - Chlamydia trachomatis L2b/Ams1
KEGG pathway ctrm03010
Organism: Chlamydia trachomatis L2b/Ams1 (Prokaryotes > Bacteria > Chlamydiota > Chlamydia)
Projected from a reference pathway through KEGG orthologs, so not all of it need apply to this organism.
Class: Genetic Information Processing > Translation

Genes:
* L2BAMS1_00781: 16S ribosomal RNA [K01977]
* L2BAMS1_00794: 16S ribosomal RNA [K01977]
* L2BAMS1_00782: 23S ribosomal RNA [K01980]
* L2BAMS1_00795: 23S ribosomal RNA [K01980]
* L2BAMS1_00783: 5S ribosomal RNA [K01985]
* L2BAMS1_00796: 5S ribosomal RNA [K01985]
* L2BAMS1_00099: 30S ribosomal protein S1 [K02945]
* L2BAMS1_00717: 30S ribosomal protein S2 [K02967]
* L2BAMS1_00548: 30S ribosomal protein S3 [K02982]
* L2BAMS1_00656: 30S ribosomal protein S4 [K02986]
* L2BAMS1_00538: 30S ribosomal protein S5 [K02988]
* L2BAMS1_00850: 30S ribosomal protein S6 [K02990]
* L2BAMS1_00456: 30S ribosomal protein S7 [K02992]
* L2BAMS1_00541: 30S ribosomal protein S8 [K02994]
* L2BAMS1_00128: 30S ribosomal protein S9 [K02996]
* L2BAMS1_00454: 30S ribosomal protein S10 [K02946]
* L2BAMS1_00534: 30S ribosomal protein S11 [K02948]
* L2BAMS1_00457: 30S ribosomal protein S12 [K02950]
* L2BAMS1_00535: 30S ribosomal protein S13 [K02952]
* L2BAMS1_00835: 30S ribosomal protein S14 [K02954]
* L2BAMS1_00897: 30S ribosomal protein S15 [K02956]
* L2BAMS1_00028: 30S ribosomal protein S16 [K02959]
* L2BAMS1_00545: 30S ribosomal protein S17 [K02961]
* L2BAMS1_00851: 30S ribosomal protein S18 [K02963]
* L2BAMS1_00550: 30S ribosomal protein S19 [K02965]
* L2BAMS1_00647: 30S ribosomal protein S20 [K02968]
* L2BAMS1_00353: 30S ribosomal protein S21 [K02970]
* L2BAMS1_00323: 50S ribosomal protein L1 [K02863]
* L2BAMS1_00551: 50S ribosomal protein L2 [K02886]
* L2BAMS1_00554: 50S ribosomal protein L3 [K02906]
* L2BAMS1_00553: 50S ribosomal protein L4 [K02926]
* L2BAMS1_00542: 50S ribosomal protein L5 [K02931]
* L2BAMS1_00540: 50S ribosomal protein L6 [K02933]
* L2BAMS1_00852: 50S ribosomal protein L9 [K02939]
* L2BAMS1_00322: 50S ribosomal protein L10 [K02864]
* L2BAMS1_00324: 50S ribosomal protein L11 [K02867]
* L2BAMS1_00321: 50S ribosomal protein L7/L12 [K02935]
* L2BAMS1_00127: 50S ribosomal protein L13 [K02871]
* L2BAMS1_00544: 50S ribosomal protein L14 [K02874]
* L2BAMS1_00537: 50S ribosomal protein L15 [K02876]
* L2BAMS1_00547: 50S ribosomal protein L16 [K02878]
* L2BAMS1_00532: 50S ribosomal protein L17 [K02879]
* L2BAMS1_00539: 50S ribosomal protein L18 [K02881]
* L2BAMS1_00030: 50S ribosomal protein L19 [K02884]
* L2BAMS1_00888: 50S ribosomal protein L20 [K02887]
* L2BAMS1_00435: 50S ribosomal protein L21 [K02888]
* L2BAMS1_00549: 50S ribosomal protein L22 [K02890]
* L2BAMS1_00552: 50S ribosomal protein L23 [K02892]
* L2BAMS1_00543: 50S ribosomal protein L24 [K02895]
* L2BAMS1_00848: 50S ribosomal protein L25/general stress protein Ctc [K02897]
* L2BAMS1_00434: 50S ribosomal protein L27 [K02899]
* L2BAMS1_00087: 50S ribosomal protein L28 [K02902]
* L2BAMS1_00546: 50S ribosomal protein L29 [K02904]
* L2BAMS1_00024: 50S ribosomal protein L31 type [K02909]
* L2BAMS1_00861: 50S ribosomal protein L32 [K02911]
* L2BAMS1_00154: 50S ribosomal protein L33 [K02913]
* L2BAMS1_00887: 50S ribosomal protein L35 [K02916]
* L2BAMS1_00834: 50S ribosomal protein L36 [K02919]
